Pathway: Glyoxylate and dicarboxylate metabolism - Mycoplasmopsis californica HAZ160_1
KEGG pathway mcm00630
Organism: Mycoplasmopsis californica HAZ160_1 (Prokaryotes > Bacteria > Mycoplasmatota > Mycoplasmopsis)
Genes are placed on KEGG's reference pathway by orthology. The organism may not use every step.
Only part of this genome's gene assignments is listed here.
Class: Metabolism > Carbohydrate metabolism

## Reactions
  Glycine => L-Serine. 5,10-Methylenetetrahydrofolate + Glycine + H2O <=> Tetrahydrofolate + L-Serine (R00945, EC 2.1.2.1). Catalysed by glycine hydroxymethyltransferase: glyA (MCAL160_0269).
  Glycine => Ammonia. Glycine + Tetrahydrofolate + NAD+ <=> 5,10-Methylenetetrahydrofolate + Ammonia + CO2 + NADH + H+ (R01221, EC 1.4.1.27). Catalysed by dihydrolipoyl dehydrogenase: lpd (MCAL160_0691), lpd (MCAL160_1028).
